# Carbon metabolism - Allobaculum mucilyticum
KEGG pathway amuo01200
Organism: Allobaculum mucilyticum (Prokaryotes > Bacteria > other Bacillota > Allobaculum)
The steps and any description are KEGG's general ones. This genome's genes are matched to them by orthology.
Class: Pathway map

[Pentose phosphate pathway, non-oxidative phase, fructose-6P => ribose-5P (module M00007, complete in this genome)]
1. D-Fructose 6-phosphate + D-Glyceraldehyde 3-phosphate <=> D-Erythrose 4-phosphate + D-Xylulose 5-phosphate (R01067, EC 2.2.1.1). Catalysed by transketolase: tkt (KWG62_08335).
2. D-Erythrose 4-phosphate + D-Fructose 6-phosphate <=> Sedoheptulose 7-phosphate + D-Glyceraldehyde 3-phosphate. Sedoheptulose 7-phosphate + D-Glyceraldehyde 3-phosphate <=> D-Erythrose 4-phosphate + D-Fructose 6-phosphate (R08575, EC 2.2.1.2). Catalysed by transaldolase: KWG62_03275.
3. Sedoheptulose 7-phosphate + D-Glyceraldehyde 3-phosphate <=> D-Ribose 5-phosphate + D-Xylulose 5-phosphate (R01641, EC 2.2.1.1). Catalysed by transketolase: tkt.
4. D-Xylulose 5-phosphate <=> D-Ribulose 5-phosphate. D-Ribulose 5-phosphate <=> D-Xylulose 5-phosphate (R01529, EC 5.1.3.1). Catalysed by ribulose-phosphate 3-epimerase: rpe (KWG62_12910).
5. D-Ribulose 5-phosphate <=> D-Ribose 5-phosphate. D-Ribose 5-phosphate <=> D-Ribulose 5-phosphate (R01056, EC 5.3.1.6). Catalysed by ribose 5-phosphate isomerase B: rpiB (KWG62_04295).

[Citrate cycle, first carbon oxidation, oxaloacetate => 2-oxoglutarate (module M00010, complete in this genome)]
1. Oxaloacetate + Acetyl-CoA <=> Citrate. Citrate + CoA <=> Acetyl-CoA + H2O + Oxaloacetate (R00351, EC 2.3.3.1). Catalysed by citrate synthase: KWG62_01845.
2. Citrate => Isocitrate. Citrate <=> cis-Aconitate + H2O (R01325, EC 4.2.1.3). Catalysed by aconitate hydratase: KWG62_01840. Then: Isocitrate <=> cis-Aconitate + H2O (R01900, EC 4.2.1.3). Catalysed by aconitate hydratase: KWG62_01840. Alternatively: Citrate <=> Isocitrate (R01324, EC 4.2.1.3). Catalysed by aconitate hydratase: KWG62_01840.
3. Isocitrate => 2-Oxoglutarate. Isocitrate + NADP+ <=> Oxalosuccinate + NADPH + H+ (R01899, EC 1.1.1.42). Catalysed by isocitrate dehydrogenase: KWG62_01875. Then: Oxalosuccinate <=> 2-Oxoglutarate + CO2 (R00268, EC 1.1.1.42). Catalysed by isocitrate dehydrogenase: KWG62_01875. Alternatively: Isocitrate + NADP+ <=> 2-Oxoglutarate + CO2 + NADPH + H+ (R00267, EC 1.1.1.42). Catalysed by isocitrate dehydrogenase: KWG62_01875.

[Cysteine biosynthesis, serine => cysteine (module M00021, complete in this genome)]
1. L-Serine => O-Acetyl-L-serine. L-Serine + Acetyl-CoA <=> O-Acetyl-L-serine + CoA (R00586, EC 2.3.1.30). Catalysed by serine O-acetyltransferase: KWG62_04805, KWG62_12985.
2. O-Acetyl-L-serine + Hydrogen sulfide => L-Cysteine. O-Acetyl-L-serine + Hydrogen sulfide <=> L-Cysteine + Acetate (R00897, EC 2.5.1.47). Catalysed by cysteine synthase: cysK (KWG62_09825), cysK (KWG62_12270).

[Phosphate acetyltransferase-acetate kinase pathway, acetyl-CoA => acetate (module M00579, complete in this genome)]
1. Acetyl-CoA <=> Acetyl phosphate. Acetyl-CoA + Orthophosphate <=> CoA + Acetyl phosphate (R00230, EC 2.3.1.8). Catalysed by phosphate acetyltransferase: pta (KWG62_07870).
2. Acetyl phosphate <=> Acetate. ATP + Acetate <=> ADP + Acetyl phosphate (R00315, EC 2.7.2.1). Catalysed by acetate kinase: KWG62_10720.

[Glycolysis (Embden-Meyerhof pathway), glucose => pyruvate (module M00001, partly present)]
1. alpha-D-Glucose => alpha-D-Glucose 6-phosphate. ATP + alpha-D-Glucose <=> ADP + alpha-D-Glucose 6-phosphate (R01786, EC 2.7.1.2). Catalysed by glucokinase: KWG62_01920.
2. alpha-D-Glucose 6-phosphate <=> D-Fructose 6-phosphate (R13199, EC 5.3.1.9). Catalysed by glucose-6-phosphate isomerase: KWG62_11740; glucose-6-phosphate isomerase, archaeal: KWG62_07075.
3. D-Fructose 6-phosphate => D-Fructose 1,6-bisphosphate. ATP + D-Fructose 6-phosphate <=> ADP + D-Fructose 1,6-bisphosphate (R00756, EC 2.7.1.11). Catalysed by 6-phosphofructokinase 1: pfkA (KWG62_08975); ATP-dependent phosphofructokinase / diphosphate-dependent phosphofructokinase: KWG62_01685.
4. D-Fructose 1,6-bisphosphate <=> Glycerone phosphate + D-Glyceraldehyde 3-phosphate (R01068, EC 4.1.2.13). Catalysed by fructose-bisphosphate aldolase, class I: KWG62_01870; fructose-bisphosphate aldolase, class II: fba (KWG62_09415).
5. Glycerone phosphate <=> D-Glyceraldehyde 3-phosphate. D-Glyceraldehyde 3-phosphate <=> Glycerone phosphate (R01015, EC 5.3.1.1). Catalysed by triosephosphate isomerase (TIM): tpiA (KWG62_08490).
6. D-Glyceraldehyde 3-phosphate <=> 3-Phospho-D-glyceroyl phosphate. Reaction R01061 or R01063. No gene is listed for this step.
7. 3-Phospho-D-glyceroyl phosphate <=> 3-Phospho-D-glycerate. ATP + 3-Phospho-D-glycerate <=> ADP + 3-Phospho-D-glyceroyl phosphate (R01512, EC 2.7.2.3). Catalysed by phosphoglycerate kinase: KWG62_08485.
8. 3-Phospho-D-glycerate <=> 2-Phospho-D-glycerate. 2-Phospho-D-glycerate <=> 3-Phospho-D-glycerate (R01518, EC 5.4.2.11, 5.4.2.12). Catalysed by 2,3-bisphosphoglycerate-dependent phosphoglycerate mutase: gpmA (KWG62_06995), KWG62_07005; 2,3-bisphosphoglycerate-independent phosphoglycerate mutase: gpmI (KWG62_03560).
9. 2-Phospho-D-glycerate <=> Phosphoenolpyruvate. 2-Phospho-D-glycerate <=> Phosphoenolpyruvate + H2O (R00658, EC 4.2.1.11). Catalysed by enolase 1/2/3: eno (KWG62_03970).
10. Phosphoenolpyruvate => Pyruvate. ATP + Pyruvate <=> ADP + Phosphoenolpyruvate (R00200, EC 2.7.1.40). Catalysed by pyruvate kinase: pyk (KWG62_08980).

[Serine biosynthesis, glycerate-3P => serine (module M00020, partly present)]
1. 3-Phospho-D-glycerate => 3-Phosphonooxypyruvate. 3-Phospho-D-glycerate + NAD+ <=> 3-Phosphonooxypyruvate + NADH + H+ (R01513, EC 1.1.1.95). Catalysed by D-3-phosphoglycerate dehydrogenase / 2-oxoglutarate reductase: KWG62_10770.
2. 3-Phosphonooxypyruvate => O-Phospho-L-serine. O-Phospho-L-serine + 2-Oxoglutarate <=> 3-Phosphonooxypyruvate + L-Glutamate (R04173, EC 2.6.1.52). Catalysed by phosphoserine aminotransferase: serC (KWG62_10775).
3. O-Phospho-L-serine => L-Serine. Reaction R00582. No gene is listed for this step.

[Further reactions]
  Fumarate <=> (S)-Malate. (S)-Malate <=> Fumarate + H2O (R01082, EC 4.2.1.2). Catalysed by fumarate hydratase, class II: KWG62_01260.
  Crotonoyl-CoA <=> (S)-3-Hydroxybutanoyl-CoA. (S)-3-Hydroxybutanoyl-CoA <=> Crotonoyl-CoA + H2O (R03026, EC 4.2.1.150). Catalysed by short-chain-enoyl-CoA hydratase: KWG62_00835.
  Acetoacetyl-CoA <=> Acetyl-CoA. 2 Acetyl-CoA <=> CoA + Acetoacetyl-CoA (R00238, EC 2.3.1.9). Catalysed by acetyl-CoA C-acetyltransferase: KWG62_00860.
  Acetyl-CoA <=> Pyruvate. 2 Reduced ferredoxin + Acetyl-CoA + CO2 + 2 H+ <=> 2 Oxidized ferredoxin + Pyruvate + CoA (R01196, EC 1.2.7.1). Catalysed by pyruvate-ferredoxin/flavodoxin oxidoreductase: nifJ (KWG62_11745).
  D-Erythrose 4-phosphate + Glycerone phosphate => Sedoheptulose 1,7-bisphosphate. Sedoheptulose 1,7-bisphosphate <=> Glycerone phosphate + D-Erythrose 4-phosphate (R01829, EC 4.1.2.13). Catalysed by fructose-bisphosphate aldolase, class I: KWG62_01870; fructose-bisphosphate aldolase, class II: fba.
  Acetyl-CoA <=> Pyruvate. Pyruvate + CoA + Oxidized flavodoxin <=> Acetyl-CoA + CO2 + Reduced flavodoxin (R10866, EC 1.2.8.1). Catalysed by pyruvate-ferredoxin/flavodoxin oxidoreductase: nifJ.
  Pyruvate => Phosphoenolpyruvate. ATP + Pyruvate + Orthophosphate <=> AMP + Phosphoenolpyruvate + Diphosphate (R00206, EC 2.7.9.1). Catalysed by pyruvate, orthophosphate dikinase: ppdK (KWG62_12965).
  Glycine => L-Serine. 5,10-Methylenetetrahydrofolate + Glycine + H2O <=> Tetrahydrofolate + L-Serine (R00945, EC 2.1.2.1). Catalysed by glycine hydroxymethyltransferase: KWG62_08460.
  (S)-Malate <=> Pyruvate. (S)-Malate + NAD+ <=> Pyruvate + CO2 + NADH + H+ (R00214, EC 1.1.1.38). Catalysed by malate dehydrogenase (oxaloacetate-decarboxylating): KWG62_02155.
  Formate + Tetrahydrofolate => 10-Formyltetrahydrofolate. Tetrahydrofolate + Formate + ATP <=> ADP + Orthophosphate + 10-Formyltetrahydrofolate (R00943, EC 6.3.4.3). Catalysed by formate--tetrahydrofolate ligase: KWG62_01585.
  10-Formyltetrahydrofolate => 5,10-Methenyltetrahydrofolate. 5,10-Methenyltetrahydrofolate + H2O <=> 10-Formyltetrahydrofolate + H+ (R01655, EC 3.5.4.9). Catalysed by methylenetetrahydrofolate dehydrogenase (NADP+) / methenyltetrahydrofolate cyclohydrolase: folD (KWG62_08530).
  5,10-Methenyltetrahydrofolate => 5,10-Methylenetetrahydrofolate. 5,10-Methylenetetrahydrofolate + NADP+ <=> 5,10-Methenyltetrahydrofolate + NADPH (R01220, EC 1.5.1.5). Catalysed by methylenetetrahydrofolate dehydrogenase (NADP+) / methenyltetrahydrofolate cyclohydrolase: folD.
  Propanoyl-CoA => Propenoyl-CoA. Electron-transferring flavoprotein + Propanoyl-CoA <=> Reduced electron-transferring flavoprotein + Propenoyl-CoA (R04432, EC 1.3.8.1). Catalysed by butyryl-CoA dehydrogenase: KWG62_00855.
  2-Dehydro-3-deoxy-D-gluconate => 2-Dehydro-3-deoxy-6-phospho-D-gluconate. ATP + 2-Dehydro-3-deoxy-D-gluconate <=> ADP + 2-Dehydro-3-deoxy-6-phospho-D-gluconate (R01541, EC 2.7.1.45). Catalysed by 2-dehydro-3-deoxygluconokinase: KWG62_00020.
  D-Ribose 5-phosphate <=> 5-Phospho-alpha-D-ribose 1-diphosphate. ATP + D-Ribose 5-phosphate <=> AMP + 5-Phospho-alpha-D-ribose 1-diphosphate (R01049, EC 2.7.6.1). Catalysed by ribose-phosphate pyrophosphokinase: KWG62_06420.
  (Z)-But-2-ene-1,2,3-tricarboxylate <=> (2S,3R)-3-Hydroxybutane-1,2,3-tricarboxylate. (2S,3R)-3-Hydroxybutane-1,2,3-tricarboxylate <=> (Z)-But-2-ene-1,2,3-tricarboxylate + H2O (R04425, EC 4.2.1.99). Catalysed by aconitate hydratase A / 2-methylisocitrate dehydratase: KWG62_01840.
  Butanoyl-CoA => Crotonoyl-CoA. Butanoyl-CoA + FAD <=> FADH2 + Crotonoyl-CoA (R01175, EC 1.3.8.1). Catalysed by butyryl-CoA dehydrogenase: KWG62_00855.
  (S)-3-Hydroxybutanoyl-CoA <=> Acetoacetyl-CoA. (S)-3-Hydroxybutanoyl-CoA + NADP+ <=> Acetoacetyl-CoA + NADPH + H+ (R01976, EC 1.1.1.157). Catalysed by 3-hydroxybutyryl-CoA dehydrogenase: KWG62_00840.
  alpha-D-Glucose 6-phosphate <=> beta-D-Fructose 6-phosphate (R02740, EC 5.3.1.9). Catalysed by glucose-6-phosphate isomerase: KWG62_11740; glucose-6-phosphate isomerase, archaeal: KWG62_07075.
  L-Serine => Ammonia + Pyruvate. L-Serine <=> Pyruvate + Ammonia (R00220, EC 4.3.1.17, 4.3.1.19). Catalysed by L-serine dehydratase: KWG62_12430; threonine dehydratase: ilvA (KWG62_08745).

[Modules complete in this genome]
  Cysteine biosynthesis, serine => cysteine (M00021)
  Citrate cycle, first carbon oxidation, oxaloacetate => 2-oxoglutarate (M00010)
  PRPP biosynthesis, ribose-5P => PRPP (M00005)
  Pentose phosphate pathway, non-oxidative phase, fructose-6P => ribose-5P (M00007)
  Phosphate acetyltransferase-acetate kinase pathway, acetyl-CoA => acetate (M00579)
  Pyruvate oxidation, pyruvate => acetyl-CoA (M00307)
